e_coli_core (jccvila/Estrelaetal2021_FunctionalAttractors): Glycolysis / Gluconeogenesis
Organism: Escherichia coli str. K-12 substr. MG1655
19 reactions and 21 genes.
The model file names no subsystems; reactions are grouped by the subsystem or pathway that their identifiers have in BiGG, VMH, KEGG or MetaCyc, so a group may be only a fragment of its pathway.

1. Phosphofructokinase, EC 2.7.1.11
   ATP + D-Fructose 6-phosphate + 0.000945176 CAFBA cost fake metabolite → ADP + D-Fructose 1,6-bisphosphate + H+  (cytosol)
   Genes: pfkA or pfkB
   Rhea 16111, 16109; MetaNetX MNXR102507

2. Fructose-bisphosphate aldolase, EC 4.1.2.13
   D-Fructose 1,6-bisphosphate + 0.000945176 CAFBA cost fake metabolite → Dihydroxyacetone phosphate + Glyceraldehyde 3-phosphate  (cytosol)
   Genes: fbaB or ydjI or fbaA
   Rhea 14729, 14732; KEGG R01068; MetaNetX MNXR99459

3. Triose-phosphate isomerase, EC 5.3.1.1
   Dihydroxyacetone phosphate + 0.000945176 CAFBA cost fake metabolite → Glyceraldehyde 3-phosphate  (cytosol)
   Genes: tpiA
   Rhea 18587, 18588; KEGG R01015; MetaNetX MNXR104918

4. Glyceraldehyde-3-phosphate dehydrogenase, EC 1.2.1.12, 1.2.1.59
   Glyceraldehyde 3-phosphate + Nicotinamide adenine dinucleotide + Phosphate + 0.000945176 CAFBA cost fake metabolite → 3-Phospho-D-glyceroyl phosphate + H+ + Nicotinamide adenine dinucleotide - reduced  (cytosol)
   Genes: gapA
   Rhea 10303, 10300; KEGG R01061; MetaNetX MNXR100040

5. Phosphoglycerate kinase, EC 2.7.2.3
   3-Phospho-D-glyceroyl phosphate + ADP + 0.000945176 CAFBA cost fake metabolite → 3-Phospho-D-glycerate + ATP  (cytosol)
   Genes: pgk
   Rhea 14801, 14804; KEGG R01512; MetaNetX MNXR102538

6. Phosphoglycerate kinase, EC 2.7.2.3
   3-Phospho-D-glycerate + ATP + 0.000945176 CAFBA cost fake metabolite → 3-Phospho-D-glyceroyl phosphate + ADP  (cytosol)
   Genes: pgk
   Rhea 14801, 14804; KEGG R01512; MetaNetX MNXR102538

7. Glyceraldehyde-3-phosphate dehydrogenase, EC 1.2.1.12, 1.2.1.59
   3-Phospho-D-glyceroyl phosphate + H+ + Nicotinamide adenine dinucleotide - reduced + 0.000945176 CAFBA cost fake metabolite → Glyceraldehyde 3-phosphate + Nicotinamide adenine dinucleotide + Phosphate  (cytosol)
   Genes: gapA
   Rhea 10303, 10300; KEGG R01061; MetaNetX MNXR100040

8. Triose-phosphate isomerase, EC 5.3.1.1
   Glyceraldehyde 3-phosphate + 0.000945176 CAFBA cost fake metabolite → Dihydroxyacetone phosphate  (cytosol)
   Genes: tpiA
   Rhea 18587, 18588; KEGG R01015; MetaNetX MNXR104918

9. Fructose-bisphosphate aldolase, EC 4.1.2.13
   Dihydroxyacetone phosphate + Glyceraldehyde 3-phosphate + 0.000945176 CAFBA cost fake metabolite → D-Fructose 1,6-bisphosphate  (cytosol)
   Genes: fbaB or ydjI or fbaA
   Rhea 14729, 14732; KEGG R01068; MetaNetX MNXR99459

10. Fructose-bisphosphatase, EC 3.1.3.11
   D-Fructose 1,6-bisphosphate + H2O + 0.000945176 CAFBA cost fake metabolite → D-Fructose 6-phosphate + Phosphate  (cytosol)
   Genes: glpX or fbp
   Rhea 11067, 11065; MetaNetX MNXR99465

11. Glucose-6-phosphate isomerase, EC 5.3.1.9
   D-Fructose 6-phosphate + 0.000945176 CAFBA cost fake metabolite → D-Glucose 6-phosphate  (cytosol)
   Genes: pgi
   MetaNetX MNXR102535

12. Glucose-6-phosphate isomerase, EC 5.3.1.9
   D-Glucose 6-phosphate + 0.000945176 CAFBA cost fake metabolite → D-Fructose 6-phosphate  (cytosol)
   Genes: pgi
   MetaNetX MNXR102535

13. Phosphoglycerate mutase, EC 5.4.2.1, 5.4.2.11, 5.4.2.12
   3-Phospho-D-glycerate + 0.000945176 CAFBA cost fake metabolite → D-Glycerate 2-phosphate  (cytosol)
   Genes: gpmM or ytjC or gpmA
   Rhea 15902, 15903; KEGG R01518; MetaNetX MNXR102547

14. Phosphoglycerate mutase, EC 5.4.2.1, 5.4.2.11, 5.4.2.12
   D-Glycerate 2-phosphate + 0.000945176 CAFBA cost fake metabolite → 3-Phospho-D-glycerate  (cytosol)
   Genes: gpmM or ytjC or gpmA
   Rhea 15902, 15903; KEGG R01518; MetaNetX MNXR102547

15. Enolase, EC 4.2.1.11
   D-Glycerate 2-phosphate + 0.000945176 CAFBA cost fake metabolite → H2O + Phosphoenolpyruvate  (cytosol)
   Genes: eno
   Rhea 10166, 10165; KEGG R00658; MetaNetX MNXR97932

16. Pyruvate kinase, EC 2.7.1.40
   ADP + H+ + Phosphoenolpyruvate + 0.000945176 CAFBA cost fake metabolite → ATP + Pyruvate  (cytosol)
   Genes: pykA or pykF
   Rhea 18160, 18159; KEGG R00200; MetaNetX MNXR103371

17. Phosphoenolpyruvate synthase, EC 2.7.9.2
   ATP + H2O + Pyruvate + 0.000945176 CAFBA cost fake metabolite → AMP + 2 H+ + Phosphoenolpyruvate + Phosphate  (cytosol)
   Genes: ppsA
   Rhea 11364, 11367; KEGG R00199; MetaNetX MNXR103140

18. Enolase, EC 4.2.1.11
   H2O + Phosphoenolpyruvate + 0.000945176 CAFBA cost fake metabolite → D-Glycerate 2-phosphate  (cytosol)
   Genes: eno
   Rhea 10166, 10165; KEGG R00658; MetaNetX MNXR97932

19. Pyruvate dehydrogenase, EC 1.8.1.4, 1.2.1.51, 1.2.4.1, 2.3.1.12
   Coenzyme A + Nicotinamide adenine dinucleotide + Pyruvate + 0.000945176 CAFBA cost fake metabolite → Acetyl-CoA + CO2 + Nicotinamide adenine dinucleotide - reduced  (cytosol)
   Genes: aceE and aceF and lpd
   Rhea 28043, 28045; KEGG R00209; MetaNetX MNXR102425

Genes: pfkA, pfkB, pgi, pgk, gpmM, ytjC, gpmA, ppsA, pykA, pykF, eno, tpiA, fbaB, ydjI, fbaA, glpX, fbp, gapA, aceE, aceF, lpd